Metabolic pathways - Polaromonas sp. Pch-P (part 5 of 8)
KEGG pathway poo01100
Organism: Polaromonas sp. Pch-P (Prokaryotes > Bacteria > Betaproteobacteria > Polaromonas)
Genes are placed on KEGG's reference pathway by orthology. The organism may not use every step.

[Pyridoxal phosphate biosynthesis, erythrose-4P => pyridoxal-P (module M00124, partly present)]
(3) 2-Oxo-3-hydroxy-4-phosphobutanoate <=> O-Phospho-4-hydroxy-L-threonine. O-Phospho-4-hydroxy-L-threonine + 2-Oxoglutarate <=> 2-Oxo-3-hydroxy-4-phosphobutanoate + L-Glutamate (R05085, EC 2.6.1.52). Catalysed by phosphoserine aminotransferase: serC.
(4) O-Phospho-4-hydroxy-L-threonine <=> 2-Amino-3-oxo-4-phosphonooxybutyrate. O-Phospho-4-hydroxy-L-threonine + NAD+ <=> 2-Amino-3-oxo-4-phosphonooxybutyrate + NADH + H+ (R05681, EC 1.1.1.262). Catalysed by 4-hydroxythreonine-4-phosphate dehydrogenase: pdxA (F7R28_20180).
(5) 2-Amino-3-oxo-4-phosphonooxybutyrate <=> 3-Amino-2-oxopropyl phosphate. 2-Amino-3-oxo-4-phosphonooxybutyrate <=> 3-Amino-2-oxopropyl phosphate + CO2 (R07406, EC 1.1.1.262). Catalysed by 4-hydroxythreonine-4-phosphate dehydrogenase: pdxA.
(6) 3-Amino-2-oxopropyl phosphate <=> Pyridoxine phosphate. 3-Amino-2-oxopropyl phosphate + 1-Deoxy-D-xylulose 5-phosphate <=> Pyridoxine phosphate + Orthophosphate + 2 H2O (R05838, EC 2.6.99.2). Catalysed by pyridoxine 5-phosphate synthase: F7R28_18370.
(7) Pyridoxine phosphate <=> Pyridoxal phosphate. Pyridoxine phosphate + Oxygen <=> Hydrogen peroxide + Pyridoxal phosphate (R00278, EC 1.4.3.5). Catalysed by pyridoxamine 5'-phosphate oxidase: pdxH (F7R28_17975).

[Methylcitrate cycle (module M00982, partly present)]
(1) Oxaloacetate + Propanoyl-CoA <=> 2-Methylcitrate. Reaction R00931. No gene is listed for this step.
(2) 2-Methylcitrate <=> 2-Methyl-trans-aconitate. Reaction R11263. No gene is listed for this step.
(3) 2-Methyl-trans-aconitate <=> (Z)-But-2-ene-1,2,3-tricarboxylate. Reaction R11264. No gene is listed for this step.
(4) (Z)-But-2-ene-1,2,3-tricarboxylate <=> (2S,3R)-3-Hydroxybutane-1,2,3-tricarboxylate. (2S,3R)-3-Hydroxybutane-1,2,3-tricarboxylate <=> (Z)-But-2-ene-1,2,3-tricarboxylate + H2O (R04425, EC 4.2.1.99). Catalysed by aconitate hydratase 2 / 2-methylisocitrate dehydratase: F7R28_18200; aconitate hydratase A / 2-methylisocitrate dehydratase: acnA.
(5) (2S,3R)-3-Hydroxybutane-1,2,3-tricarboxylate <=> Succinate. (2S,3R)-3-Hydroxybutane-1,2,3-tricarboxylate <=> Pyruvate + Succinate (R00409, EC 4.1.3.30). Catalysed by isocitrate/methylisocitrate lyase: aceA.
(6) Succinate <=> Fumarate. Reaction R02164 (F7R28_18240, F7R28_18245, sdhC, sdhD), as in step 8 of module M00009.
(7) Fumarate <=> (S)-Malate. Reaction R01082 (F7R28_10740, fumC), as in step 9 of module M00009.
(8) (S)-Malate <=> Oxaloacetate. Reaction R00342 (F7R28_18220), as in step 6 of module M00012.

[Glucuronate degradation, glucuronate => pyruvate + glyceraldehyde-3P (module M00061, partly present)]
(1) D-Glucuronate <=> D-Fructuronate. Reaction R01482. No gene is listed for this step.
(2) D-Fructuronate <=> D-Mannonate. D-Mannonate + NAD+ <=> D-Fructuronate + NADH + H+ (R02454, EC 1.1.1.57). Catalysed by fructuronate reductase: F7R28_06045.
(3) D-Mannonate <=> 2-Dehydro-3-deoxy-D-gluconate. D-Mannonate <=> 2-Dehydro-3-deoxy-D-gluconate + H2O (R05606, EC 4.2.1.8). Catalysed by mannonate dehydratase: F7R28_06015.
(4) 2-Dehydro-3-deoxy-D-gluconate <=> 2-Dehydro-3-deoxy-6-phospho-D-gluconate. ATP + 2-Dehydro-3-deoxy-D-gluconate <=> ADP + 2-Dehydro-3-deoxy-6-phospho-D-gluconate (R01541, EC 2.7.1.45). Catalysed by 2-dehydro-3-deoxygluconokinase: F7R28_17890.
(5) 2-Dehydro-3-deoxy-6-phospho-D-gluconate <=> Pyruvate + D-Glyceraldehyde 3-phosphate. 2-Dehydro-3-deoxy-6-phospho-D-gluconate <=> D-Glyceraldehyde 3-phosphate + Pyruvate (R05605, EC 4.1.2.14). Catalysed by 2-dehydro-3-deoxyphosphogluconate aldolase / (4S)-4-hydroxy-2-oxoglutarate aldolase: eda (F7R28_17945).

[Biotin biosynthesis, pimeloyl-ACP/CoA => biotin (module M00123, partly present)]
(1) Pimeloyl-[acyl-carrier protein] <=> 8-Amino-7-oxononanoate. Pimeloyl-[acyl-carrier protein] + L-Alanine <=> 8-Amino-7-oxononanoate + Acyl-carrier protein + CO2 (R10124, EC 2.3.1.47). Catalysed by 8-amino-7-oxononanoate synthase: bioF (F7R28_19775).
(2) New starting compound: Pimeloyl-CoA <=> 8-Amino-7-oxononanoate. Pimeloyl-CoA + L-Alanine <=> 8-Amino-7-oxononanoate + CoA + CO2 (R03210, EC 2.3.1.47). Catalysed by 8-amino-7-oxononanoate synthase: bioF.
(3) 8-Amino-7-oxononanoate <=> 7,8-Diaminononanoate. S-Adenosyl-L-methionine + 8-Amino-7-oxononanoate <=> S-Adenosyl-4-methylthio-2-oxobutanoate + 7,8-Diaminononanoate (R03231, EC 2.6.1.62). Catalysed by adenosylmethionine---8-amino-7-oxononanoate aminotransferase: F7R28_19765.
(4) 7,8-Diaminononanoate <=> Dethiobiotin. ATP + 7,8-Diaminononanoate + CO2 <=> ADP + Orthophosphate + Dethiobiotin (R03182, EC 6.3.3.3). Catalysed by dethiobiotin synthetase: bioD (F7R28_19770).
(5) Dethiobiotin <=> Biotin. Reaction R01078. No gene is listed for this step.

[Purine degradation, xanthine => urea (module M00546, partly present)]
(1) Xanthine <=> Urate. Reaction R02103 (F7R28_20680, F7R28_20675, xdhA, xdhB, paoA), as in step 7 of module M00958.
(2) Urate <=> 5-Hydroxyisourate. Reaction R02106 or R09514. No gene is listed for this step.
(3) 5-Hydroxyisourate <=> 5-Hydroxy-2-oxo-4-ureido-2,5-dihydro-1H-imidazole-5-carboxylate. 5-Hydroxyisourate + H2O <=> 5-Hydroxy-2-oxo-4-ureido-2,5-dihydro-1H-imidazole-5-carboxylate (R06601, EC 3.5.2.17). Catalysed by 5-hydroxyisourate hydrolase: uraH (F7R28_08160).
(4) 5-Hydroxy-2-oxo-4-ureido-2,5-dihydro-1H-imidazole-5-carboxylate <=> (S)-Allantoin. 5-Hydroxy-2-oxo-4-ureido-2,5-dihydro-1H-imidazole-5-carboxylate <=> (S)-Allantoin + CO2 (R06604, EC 4.1.1.97). Catalysed by 2-oxo-4-hydroxy-4-carboxy-5-ureidoimidazoline decarboxylase: uraD (F7R28_07910).
(5) (S)-Allantoin <=> Allantoate. (S)-Allantoin + H2O <=> Allantoate (R02425, EC 3.5.2.5). Catalysed by allantoinase: puuE (F7R28_08150).
(6) Allantoate <=> Urea. Reaction R02422. No gene is listed for this step.

[Galactonate degradation, De Ley-Doudoroff pathway, galactonate => glycerate-3P (module M00552, partly present)]
(1) D-Galactonate <=> 2-Dehydro-3-deoxy-D-galactonate. Reaction R03033. No gene is listed for this step.
(2) 2-Dehydro-3-deoxy-D-galactonate <=> 2-Dehydro-3-deoxy-6-phospho-D-galactonate. ATP + 2-Dehydro-3-deoxy-D-galactonate <=> ADP + 2-Dehydro-3-deoxy-6-phospho-D-galactonate (R03387, EC 2.7.1.58). Catalysed by 2-dehydro-3-deoxygalactonokinase: F7R28_17895.
(3) 2-Dehydro-3-deoxy-6-phospho-D-galactonate <=> D-Glyceraldehyde 3-phosphate. 2-Dehydro-3-deoxy-6-phospho-D-galactonate <=> Pyruvate + D-Glyceraldehyde 3-phosphate (R01064, EC 4.1.2.21). Catalysed by 2-dehydro-3-deoxyphosphogalactonate aldolase: F7R28_17900.
(4) D-Glyceraldehyde 3-phosphate <=> 3-Phospho-D-glyceroyl phosphate. Reaction R01061 (gap), as in step 5 of module M00003.
(5) 3-Phospho-D-glyceroyl phosphate <=> 3-Phospho-D-glycerate. Reaction R01512 (pgk), as in step 4 of module M00003.

[Polyamine biosynthesis, arginine => agmatine => putrescine => spermidine (module M00133, partly present)]
(1) L-Arginine <=> Agmatine. L-Arginine <=> Agmatine + CO2 (R00566, EC 4.1.1.19). Catalysed by arginine decarboxylase: F7R28_14265.
(2) Agmatine <=> Putrescine. Reaction R01157. No gene is listed for this step.
(3) New starting compound: S-Adenosyl-L-methionine <=> S-Adenosylmethioninamine. S-Adenosyl-L-methionine + H+ <=> S-Adenosylmethioninamine + CO2 (R00178, EC 4.1.1.50). Catalysed by S-adenosylmethionine decarboxylase: speD (F7R28_02310).
(4) S-Adenosylmethioninamine + Putrescine <=> Spermidine. S-Adenosylmethioninamine + Putrescine <=> 5'-Methylthioadenosine + Spermidine (R01920, EC 2.5.1.16). Catalysed by spermidine synthase: F7R28_02340.

[C1-unit interconversion, prokaryotes (module M00140, partly present)]
(1) Tetrahydrofolate <=> 5,10-Methylenetetrahydrofolate. Reaction R00945 (F7R28_10445), as in step 6 of module M00532.
(2) 5,10-Methylenetetrahydrofolate <=> 5,10-Methenyltetrahydrofolate. 5,10-Methylenetetrahydrofolate + NADP+ <=> 5,10-Methenyltetrahydrofolate + NADPH (R01220, EC 1.5.1.5). Catalysed by methylenetetrahydrofolate dehydrogenase (NADP+) / methenyltetrahydrofolate cyclohydrolase: folD (F7R28_12100).
(3) 5,10-Methenyltetrahydrofolate <=> 10-Formyltetrahydrofolate. 5,10-Methenyltetrahydrofolate + H2O <=> 10-Formyltetrahydrofolate + H+ (R01655, EC 3.5.4.9). Catalysed by methylenetetrahydrofolate dehydrogenase (NADP+) / methenyltetrahydrofolate cyclohydrolase: folD.
(4) 10-Formyltetrahydrofolate <=> Tetrahydrofolate. Reaction R00943. No gene is listed for this step.

[Isoleucine biosynthesis, pyruvate => 2-oxobutanoate (module M00535, partly present)]
(1) Pyruvate <=> (R)-2-Methylmalate. Reaction R07399. No gene is listed for this step.
(2) (R)-2-Methylmalate <=> 2-Methylmaleate. (R)-2-Methylmalate <=> 2-Methylmaleate + H2O (R03896, EC 4.2.1.35). Catalysed by 3-isopropylmalate/(R)-2-methylmalate dehydratase large subunit: leuC; 3-isopropylmalate/(R)-2-methylmalate dehydratase small subunit: leuD.
(3) 2-Methylmaleate <=> D-erythro-3-Methylmalate. 2-Methylmaleate + H2O <=> D-erythro-3-Methylmalate (R03898, EC 4.2.1.35). Catalysed by 3-isopropylmalate/(R)-2-methylmalate dehydratase large subunit: leuC; 3-isopropylmalate/(R)-2-methylmalate dehydratase small subunit: leuD.
(4) D-erythro-3-Methylmalate <=> 2-Oxobutanoate. 2-Oxobutanoate + CO2 + NADH + H+ <=> D-erythro-3-Methylmalate + NAD+ (R00994, EC 1.1.1.85). Catalysed by 3-isopropylmalate dehydrogenase: leuB.

[C10-C20 isoprenoid biosynthesis, bacteria (module M00364, partly present)]
(1) Dimethylallyl diphosphate + Isopentenyl diphosphate <=> Geranyl diphosphate. Dimethylallyl diphosphate + Isopentenyl diphosphate <=> Diphosphate + Geranyl diphosphate (R01658, EC 2.5.1.1). Catalysed by farnesyl diphosphate synthase: F7R28_09075.
(2) Geranyl diphosphate + Isopentenyl diphosphate <=> trans,trans-Farnesyl diphosphate. Geranyl diphosphate + Isopentenyl diphosphate <=> Diphosphate + trans,trans-Farnesyl diphosphate (R02003, EC 2.5.1.10). Catalysed by farnesyl diphosphate synthase: F7R28_09075.
(3) trans,trans-Farnesyl diphosphate + Isopentenyl diphosphate <=> Geranylgeranyl diphosphate. Reaction R02061. No gene is listed for this step.

[Propanoyl-CoA metabolism, propanoyl-CoA => succinyl-CoA (module M00741, partly present)]
(1) Propanoyl-CoA <=> (S)-Methylmalonyl-CoA. ATP + Propanoyl-CoA + HCO3- <=> ADP + Orthophosphate + (S)-Methylmalonyl-CoA (R01859, EC 6.4.1.3). Catalysed by propionyl-CoA carboxylase alpha subunit: F7R28_11155; propionyl-CoA carboxylase beta subunit: F7R28_11145.
(2) (S)-Methylmalonyl-CoA <=> (R)-Methylmalonyl-CoA. Reaction R02765. No gene is listed for this step.
(3) (R)-Methylmalonyl-CoA <=> Succinyl-CoA (R00833, EC 5.4.99.2). Catalysed by methylmalonyl-CoA mutase: scpA (F7R28_11130).

[Galactose degradation, Leloir pathway, galactose => alpha-D-glucose-1P (module M00632, partly present)]
(1) D-Galactose <=> alpha-D-Galactose (R10619, EC 5.1.3.3). Catalysed by aldose 1-epimerase: F7R28_16060.
(2) alpha-D-Galactose <=> alpha-D-Galactose 1-phosphate. Reaction R01092. No gene is listed for this step.
(3) alpha-D-Galactose 1-phosphate + UDP-glucose <=> UDP-alpha-D-galactose + D-Glucose 1-phosphate. Reaction R00955. No gene is listed for this step.
(4) UDP-alpha-D-galactose <=> UDP-glucose. UDP-glucose <=> UDP-alpha-D-galactose (R00291, EC 5.1.3.2). Catalysed by UDP-glucose 4-epimerase: galE (F7R28_01685), galE (F7R28_10040).

[UDP-L-FucNAc biosynthesis, UDP-GlcNAc => UDP-L-FucNAc (module M00923, partly present)]
(1) UDP-N-acetyl-alpha-D-glucosamine <=> UDP-2-acetamido-2,6-dideoxy-beta-L-arabino-hexos-4-ulose. UDP-N-acetyl-alpha-D-glucosamine <=> UDP-2-acetamido-2,6-dideoxy-beta-L-arabino-hexos-4-ulose + H2O (R09697, EC 4.2.1.115). Catalysed by UDP-N-acetylglucosamine 4,6-dehydratase: F7R28_05955.
(2) UDP-2-acetamido-2,6-dideoxy-beta-L-arabino-hexos-4-ulose <=> UDP-2-acetamido-2,6-dideoxy-beta-L-lyxo-4-hexulose. Reaction R12553. No gene is listed for this step.
(3) UDP-2-acetamido-2,6-dideoxy-beta-L-lyxo-4-hexulose <=> UDP-2-acetamido-2,6-dideoxy-beta-L-talose. Reaction R12552. No gene is listed for this step.
(4) UDP-2-acetamido-2,6-dideoxy-beta-L-talose <=> UDP-N-acetyl-beta-L-fucosamine (R10676, EC 5.1.3.28). Catalysed by UDP-N-acetyl-L-fucosamine synthase: F7R28_05960.

[GDP-DDmanHep biosynthesis, sedoheptulose-7P => GDP-DDmanHep (module M01028, partly present)]
(1) Sedoheptulose 7-phosphate <=> D-glycero-alpha-D-manno-Heptose 7-phosphate (R09769, EC 5.3.1.28). Catalysed by D-sedoheptulose 7-phosphate isomerase: F7R28_04520.
(2) D-glycero-alpha-D-manno-Heptose 7-phosphate <=> D-glycero-alpha-D-manno-Heptose 1,7-bisphosphate. Reaction R09770. No gene is listed for this step.
(3) D-glycero-alpha-D-manno-Heptose 1,7-bisphosphate <=> D-glycero-alpha-D-manno-Heptose 1-phosphate. D-glycero-alpha-D-manno-Heptose 1,7-bisphosphate + H2O <=> D-glycero-alpha-D-manno-Heptose 1-phosphate + Orthophosphate (R09771, EC 3.1.3.83). Catalysed by D-glycero-D-manno-heptose 1,7-bisphosphate phosphatase: gmhB.
(4) D-glycero-alpha-D-manno-Heptose 1-phosphate <=> GDP-D-glycero-alpha-D-manno-heptose. Reaction R09772. No gene is listed for this step.

[Dimethylsulfoniopropionate (DMSP) degradation, demethylation pathway, DMSP => methanethiol (module M00990, partly present)]
(1) S,S-Dimethyl-beta-propiothetin <=> 3-(Methylthio)propanoate. Reaction R10333. No gene is listed for this step.
(2) 3-(Methylthio)propanoate <=> 3-(Methylthio)propanoyl-CoA. ATP + 3-(Methylthio)propanoate + CoA <=> AMP + Diphosphate + 3-(Methylthio)propanoyl-CoA (R10820, EC 6.2.1.44). Catalysed by 3-(methylthio)propionyl---CoA ligase: F7R28_13515.
(3) 3-(Methylthio)propanoyl-CoA <=> 3-(Methylthio)acryloyl-CoA. 3-(Methylthio)propanoyl-CoA + Acceptor <=> 3-(Methylthio)acryloyl-CoA + Reduced acceptor (R11130, EC 1.3.99.41). Catalysed by 3-(methylsulfanyl)propanoyl-CoA dehydrogenase: F7R28_06100, F7R28_16255.
(4) 3-(Methylthio)acryloyl-CoA <=> Methanethiol + Acetaldehyde. Reaction R10936. No gene is listed for this step.

[Further reactions]
(25R)-3alpha,7alpha,12alpha-Trihydroxy-5beta-cholestan-26-oyl-CoA <=> (25S)-3alpha,7alpha,12alpha-Trihydroxy-5beta-cholestan-26-oyl-CoA (R08734, EC 5.1.99.4). Catalysed by alpha-methylacyl-CoA racemase: F7R28_12830.
(25R)-3alpha,7alpha-Dihydroxy-5beta-cholestanoyl-CoA <=> (25S)-3alpha,7alpha-Dihydroxy-5beta-cholestanoyl-CoA (R08739, EC 5.1.99.4). Catalysed by alpha-methylacyl-CoA racemase: F7R28_12830.
3-Hydroxypropionyl-CoA <=> Propenoyl-CoA. 3-Hydroxypropionyl-CoA <=> Propenoyl-CoA + H2O (R03045, EC 4.2.1.17). Catalysed by enoyl-CoA hydratase: F7R28_06765; 3-hydroxyacyl-CoA dehydrogenase / enoyl-CoA hydratase / 3-hydroxybutyryl-CoA epimerase: F7R28_12675.
Propenoyl-CoA <=> Propanoyl-CoA. Propanoyl-CoA + NADP+ <=> Propenoyl-CoA + NADPH + H+ (R00919, EC 1.3.1.-). Catalysed by acrylyl-CoA reductase (NADPH): F7R28_12350.
2-Hydroxymuconate <=> gamma-Oxalocrotonate (R03966, EC 5.3.2.6). Catalysed by 4-oxalocrotonate tautomerase: F7R28_01190, F7R28_06920, F7R28_17370.
2-Hydroxy-2,4-pentadienoate <=> 4-Hydroxy-2-oxopentanoate. 2-Hydroxy-2,4-pentadienoate + H2O <=> 4-Hydroxy-2-oxopentanoate (R02601, EC 4.2.1.80). Catalysed by 2-keto-4-pentenoate hydratase: F7R28_13665.
2-Hydroxy-5-methyl-cis,cis-muconate <=> 2-Oxo-5-methyl-cis-muconate (R05389, EC 5.3.2.6). Catalysed by 4-oxalocrotonate tautomerase: F7R28_01190, F7R28_06920, F7R28_17370.
3-Oxo-OPC8-CoA <=> OPC6-CoA. OPC6-CoA + Acetyl-CoA <=> CoA + 3-Oxo-OPC8-CoA (R07891, EC 2.3.1.16). Catalysed by acetyl-CoA acyltransferase: F7R28_13550, F7R28_06120.
3-Oxo-OPC6-CoA <=> OPC4-CoA. OPC4-CoA + Acetyl-CoA <=> CoA + 3-Oxo-OPC6-CoA (R07895, EC 2.3.1.16). Catalysed by acetyl-CoA acyltransferase: F7R28_13550, F7R28_06120.
3-Oxo-OPC4-CoA <=> (+)-7-Isojasmonic acid CoA. (+)-7-Isojasmonic acid CoA + Acetyl-CoA <=> CoA + 3-Oxo-OPC4-CoA (R07899, EC 2.3.1.16). Catalysed by acetyl-CoA acyltransferase: F7R28_13550, F7R28_06120.
Acetoacetyl-CoA <=> (R)-3-Hydroxybutanoyl-CoA. (R)-3-Hydroxybutanoyl-CoA + NADP+ <=> Acetoacetyl-CoA + NADPH + H+ (R01977, EC 1.1.1.36). Catalysed by acetoacetyl-CoA reductase: phbB (F7R28_11070).
2-Oxoglutarate <=> L-Glutamate. L-Glutamate + NADP+ + H2O <=> 2-Oxoglutarate + Ammonia + NADPH + H+ (R00248, EC 1.4.1.13, 1.4.1.3). Catalysed by glutamate dehydrogenase (NAD(P)+): F7R28_16735; glutamate synthase (NADPH) large chain: F7R28_20340; glutamate synthase (NADPH) small chain: gltD (F7R28_20335).
D-Erythrose 4-phosphate + Glycerone phosphate <=> Sedoheptulose 1,7-bisphosphate. Sedoheptulose 1,7-bisphosphate <=> Glycerone phosphate + D-Erythrose 4-phosphate (R01829, EC 4.1.2.13). Catalysed by fructose-bisphosphate aldolase, class II: F7R28_01385.
5'-Methylthioadenosine <=> 5-Methylthio-D-ribose. 5'-Methylthioadenosine + H2O <=> Adenine + 5-Methylthio-D-ribose (R01401, EC 3.2.2.9). Catalysed by adenosylhomocysteine nucleosidase: F7R28_05715, F7R28_13240.
5'-Methylthioadenosine <=> S-Methyl-5-thio-D-ribose 1-phosphate. 5'-Methylthioadenosine + Orthophosphate <=> Adenine + S-Methyl-5-thio-D-ribose 1-phosphate (R01402, EC 2.4.2.28). Catalysed by purine-nucleoside/S-methyl-5'-thioadenosine phosphorylase / adenosine deaminase: pgeF.
4-Methylthio-2-oxobutanoic acid <=> L-Methionine. 4-Methylthio-2-oxobutanoic acid + L-Glutamate <=> L-Methionine + 2-Oxoglutarate (R07396, EC 2.6.1.57). Catalysed by aromatic-amino-acid transaminase: F7R28_11190.
Uroporphyrinogen III <=> Precorrin 2. 2 S-Adenosyl-L-methionine + Uroporphyrinogen III <=> 2 S-Adenosyl-L-homocysteine + Precorrin 2 (R03194, EC 2.1.1.107). Catalysed by uroporphyrin-III C-methyltransferase: cobA (F7R28_16945); uroporphyrin-III C-methyltransferase: F7R28_18520.
Sirohydrochlorin <=> Cobalt-sirohydrochlorin. Sirohydrochlorin + Cobalt ion <=> Cobalt-sirohydrochlorin + 2 H+ (R05807, EC 4.99.1.3). Catalysed by sirohydrochlorin cobaltochelatase: F7R28_14320.
Cobyrinate <=> Cob(II)yrinate a,c diamide. Cobyrinate + 2 L-Glutamine + 2 ATP + 2 H2O <=> Cob(II)yrinate a,c diamide + 2 L-Glutamate + 2 ADP + 2 Orthophosphate (R05815, EC 6.3.5.11). Catalysed by cobyrinic acid a,c-diamide synthase: F7R28_11610.
Geranylgeranyl diphosphate <=> Prephytoene diphosphate. 2 Geranylgeranyl diphosphate <=> Diphosphate + Prephytoene diphosphate (R02065, EC 2.5.1.32). Catalysed by 15-cis-phytoene synthase: hpnD (F7R28_10640).
Prephytoene diphosphate <=> 15-cis-Phytoene. Prephytoene diphosphate <=> Diphosphate + 15-cis-Phytoene (R04218, EC 2.5.1.32). Catalysed by 15-cis-phytoene synthase: hpnD.
(5S,6S)-6-Amino-5-hydroxycyclohexa-1,3-diene-1-carboxylate <=> (1R,6S)-6-Amino-5-oxocyclohex-2-ene-1-carboxylate (R09707, EC 5.3.3.17). Catalysed by trans-2,3-dihydro-3-hydroxyanthranilate isomerase: F7R28_17315.
5-Oxopentanoate <=> Glutarate. 5-Oxopentanoate + NAD+ + H2O <=> Glutarate + NADH + H+ (R02401, EC 1.2.1.20). Catalysed by succinate-semialdehyde dehydrogenase / glutarate-semialdehyde dehydrogenase: F7R28_10225.
Glutarate <=> Glutaryl-CoA. Glutarate + Succinyl-CoA <=> Glutaryl-CoA + Succinate (R13035, EC 2.8.3.-). Catalysed by glutaryl-CoA transferase: F7R28_04075.
Glutaryl-CoA <=> Crotonoyl-CoA. Glutaryl-CoA + Electron-transferring flavoprotein <=> Crotonoyl-CoA + Reduced electron-transferring flavoprotein + CO2 (R02488, EC 1.3.8.6). Catalysed by glutaryl-CoA dehydrogenase: F7R28_08755.
1,4-Dihydroxy-2-naphthoyl-CoA <=> 1,4-Dihydroxy-2-naphthoate. 1,4-Dihydroxy-2-naphthoyl-CoA + H2O <=> 1,4-Dihydroxy-2-naphthoate + CoA (R07262, EC 3.1.2.28). Catalysed by 1,4-dihydroxy-2-naphthoyl-CoA hydrolase: F7R28_03005.
Delta1-Piperideine-2-carboxylate <=> L-Pipecolate. L-Pipecolate + NADP+ <=> Delta1-Piperideine-2-carboxylate + NADPH + H+ (R02203, EC 1.5.1.1). Catalysed by 1-piperideine-2-carboxylate/1-pyrroline-2-carboxylate reductase [NAD(P)H]: F7R28_08365.
L-2-Aminoadipate 6-semialdehyde <=> L-2-Aminoadipate (R13037). Catalysed by L-aminoadipate-semialdehyde dehydrogenase: F7R28_06140.
L-2-Aminoadipate <=> 2-Oxoadipate. L-2-Aminoadipate + 2-Oxoglutarate <=> 2-Oxoadipate + L-Glutamate (R01939, EC 2.6.1.39). Catalysed by 2-aminoadipate transaminase: F7R28_00515, F7R28_06145, F7R28_15500.
Hydrogenobyrinate <=> Hydrogenobyrinate a,c diamide. Hydrogenobyrinate + 2 L-Glutamine + 2 ATP + 2 H2O <=> Hydrogenobyrinate a,c diamide + 2 Orthophosphate + 2 L-Glutamate + 2 ADP (R05224, EC 6.3.5.9). Catalysed by cobyrinic acid a,c-diamide synthase: F7R28_11610.
Hydrogenobyrinate a,c diamide <=> Cob(II)yrinate a,c diamide. Hydrogenobyrinate a,c diamide + Cobalt ion + ATP + H2O <=> Cob(II)yrinate a,c diamide + Orthophosphate + ADP + H+ (R05227, EC 6.6.1.2). Catalysed by cobaltochelatase CobN: cobN (F7R28_11655).
D-Glycerate <=> 2-Phospho-D-glycerate. D-Glycerate + ATP <=> 2-Phospho-D-glycerate + ADP (R08572, EC 2.7.1.165). Catalysed by glycerate 2-kinase: F7R28_08190.
Uridine <=> alpha-D-Ribose 1-phosphate. Uridine + Orthophosphate <=> Uracil + alpha-D-Ribose 1-phosphate (R01876, EC 2.4.2.2). Catalysed by purine/pyrimidine-nucleoside phosphorylase: F7R28_08575.
D-Ribulose 1-phosphate <=> Glycerone phosphate. D-Ribulose 1-phosphate <=> Glycerone phosphate + Glycolaldehyde (R12696, EC 4.1.2.17). Catalysed by L-fuculose-phosphate aldolase: F7R28_02615.
Demethylmenaquinol <=> Menaquinol. Demethylmenaquinol + S-Adenosyl-L-methionine <=> Menaquinol + S-Adenosyl-L-homocysteine (R09736, EC 2.1.1.163). Catalysed by demethylmenaquinone methyltransferase / 2-methoxy-6-polyprenyl-1,4-benzoquinol methylase: ubiE.
trans-3-Hydroxycinnamate <=> trans-2,3-Dihydroxycinnamate. trans-3-Hydroxycinnamate + Oxygen + NADH + H+ <=> trans-2,3-Dihydroxycinnamate + H2O + NAD+ (R06787, EC 1.14.13.127). Catalysed by 3-(3-hydroxy-phenyl)propionate hydroxylase: F7R28_07715, F7R28_12765, F7R28_18880.
2-(1,2-Epoxy-1,2-dihydrophenyl)acetyl-CoA <=> 2-Oxepin-2(3H)-ylideneacetyl-CoA (R09837, EC 5.3.3.18). Catalysed by 2-(1,2-epoxy-1,2-dihydrophenyl)acetyl-CoA isomerase: F7R28_06770.
3-Oxo-5,6-dehydrosuberyl-CoA <=> 5-Carboxy-2-pentenoyl-CoA. 3-Oxo-5,6-dehydrosuberyl-CoA + CoA <=> 5-Carboxy-2-pentenoyl-CoA + Acetyl-CoA (R09839, EC 2.3.1.223). Catalysed by 2-(1,2-epoxy-1,2-dihydrophenyl)acetyl-CoA isomerase: F7R28_06770.
5-Carboxy-2-pentenoyl-CoA <=> (3S)-3-Hydroxyadipyl-CoA. 5-Carboxy-2-pentenoyl-CoA + H2O <=> (3S)-3-Hydroxyadipyl-CoA (R06942, EC 4.2.1.17). Catalysed by enoyl-CoA hydratase: F7R28_06765; 3-hydroxyacyl-CoA dehydrogenase / enoyl-CoA hydratase / 3-hydroxybutyryl-CoA epimerase: F7R28_12675.
(3S)-3-Hydroxyadipyl-CoA <=> 3-Oxoadipyl-CoA. (3S)-3-Hydroxyadipyl-CoA + NAD+ <=> 3-Oxoadipyl-CoA + NADH + H+ (R06941, EC 1.1.1.157, 1.1.1.35). Catalysed by 3-hydroxybutyryl-CoA dehydrogenase: F7R28_12965; 3-hydroxyacyl-CoA dehydrogenase / enoyl-CoA hydratase / 3-hydroxybutyryl-CoA epimerase: F7R28_12675.
3-Oxoadipyl-CoA <=> Succinyl-CoA. Succinyl-CoA + Acetyl-CoA <=> CoA + 3-Oxoadipyl-CoA (R00829, EC 2.3.1.16). Catalysed by acetyl-CoA acyltransferase: F7R28_13550, F7R28_06120.
3,4-Dihydroxy-L-phenylalanine <=> 4,5-seco-Dopa. 3,4-Dihydroxy-L-phenylalanine + Oxygen <=> 4,5-seco-Dopa (R08836, EC 1.13.11.-). Catalysed by 4,5-DOPA dioxygenase extradiol: ygiD (F7R28_11180).
Coproporphyrin III <=> Fe-coproporphyrin III. Fe-coproporphyrin III + 2 H+ <=> Coproporphyrin III + Fe2+ (R11329, EC 4.99.1.9). Catalysed by protoporphyrin/coproporphyrin ferrochelatase: F7R28_10620.
L-Galactose <=> L-Galactono-1,4-lactone. L-Galactose + NAD+ <=> L-Galactono-1,4-lactone + NADH + H+ (R07675, EC 1.1.1.122). Catalysed by D-threo-aldose 1-dehydrogenase: F7R28_15245.
Pyruvate <=> L-Alanine. L-Alanine + 2-Oxoglutarate <=> Pyruvate + L-Glutamate (R00258, EC 2.6.1.2). Catalysed by alanine-synthesizing transaminase: F7R28_11265.
N-Acetyl-L-citrulline <=> L-Citrulline. N-Acetyl-L-citrulline + H2O <=> Acetate + L-Citrulline (R09107, EC 3.5.1.16). Catalysed by acetylornithine deacetylase: argE.
Anthraniloyl-CoA <=> 2-Methylquinolin-4-ol. Anthraniloyl-CoA + 2 Malonyl-CoA <=> 2-Methylquinolin-4-ol + 3 CO2 + 3 CoA (R12049, EC 2.3.1.-). Catalysed by acyl carrier protein: F7R28_01560, acpP (F7R28_18435).
Indoleglycerol phosphate <=> Indole. Indoleglycerol phosphate <=> Indole + D-Glyceraldehyde 3-phosphate (R02340, EC 4.2.1.20). Catalysed by tryptophan synthase alpha chain: F7R28_18335; tryptophan synthase beta chain: trpB.
Acetate <=> Acetyl-CoA. ATP + Acetate + CoA <=> AMP + Diphosphate + Acetyl-CoA (R00235, EC 6.2.1.1). Catalysed by acetyl-CoA synthetase: F7R28_08510.
D-Glucose 1-phosphate <=> UDP-glucose. UTP + D-Glucose 1-phosphate <=> Diphosphate + UDP-glucose (R00289, EC 2.7.7.9). Catalysed by UTP--glucose-1-phosphate uridylyltransferase: galU (F7R28_18910).
5,10-Methylenetetrahydrofolate <=> 5-Methyltetrahydrofolate. 5-Methyltetrahydrofolate + NAD+ <=> 5,10-Methylenetetrahydrofolate + NADH + H+ (R07168, EC 1.5.1.54). Catalysed by methylenetetrahydrofolate reductase (NADH): metF (F7R28_21210).
Thiamin monophosphate <=> Thiamine. Thiamin monophosphate + H2O <=> Thiamine + Orthophosphate (R02135, EC 3.1.3.100). Catalysed by ribosome biogenesis GTPase / thiamine phosphate phosphatase: rsgA (F7R28_08875).
2-trans,6-trans-Farnesal <=> Farnesoic acid. 2-trans,6-trans-Farnesal + NAD+ + H2O <=> Farnesoic acid + NADH + H+ (R08146, EC 1.2.1.3). Catalysed by aldehyde dehydrogenase (NAD+): F7R28_14095, F7R28_14905.
3-Ureidopropionate <=> beta-Alanine. 3-Ureidopropionate + H2O <=> beta-Alanine + CO2 + Ammonia (R00905, EC 3.5.1.6). Catalysed by beta-ureidopropionase / N-carbamoyl-L-amino-acid hydrolase: uraD (F7R28_08145).
(R)-3-Ureidoisobutyrate <=> (R)-3-Amino-2-methylpropanoate. (R)-3-Ureidoisobutyrate + H2O <=> (R)-3-Amino-2-methylpropanoate + CO2 + Ammonia (R04666, EC 3.5.1.6). Catalysed by beta-ureidopropionase / N-carbamoyl-L-amino-acid hydrolase: uraD.
L-Threonine <=> 2-Oxobutanoate. L-Threonine <=> 2-Oxobutanoate + Ammonia (R00996, EC 4.3.1.19). Catalysed by threonine dehydratase: F7R28_00545, F7R28_03240, ilvA (F7R28_20585).
S-Adenosyl-L-homocysteine <=> S-Ribosyl-L-homocysteine. S-Adenosyl-L-homocysteine + H2O <=> S-Ribosyl-L-homocysteine + Adenine (R00194, EC 3.2.2.9). Catalysed by adenosylhomocysteine nucleosidase: F7R28_05715, F7R28_13240.
7,8-Dihydroneopterin 3'-triphosphate <=> 6-Pyruvoyltetrahydropterin. 7,8-Dihydroneopterin 3'-triphosphate <=> 6-Pyruvoyltetrahydropterin + Triphosphate (R04286, EC 4.2.3.12). Catalysed by 6-pyruvoyltetrahydropterin/6-carboxytetrahydropterin synthase: F7R28_08290.
Ammonia <=> L-Glutamine. ATP + L-Glutamate + Ammonia <=> ADP + Orthophosphate + L-Glutamine (R00253, EC 6.3.1.2). Catalysed by glutamine synthetase: glnA (F7R28_09625), F7R28_11005.
(2R)-3-Sulfolactate <=> 3-Sulfopyruvate. (2R)-3-Sulfolactate + NAD+ <=> 3-Sulfopyruvate + NADH + H+ (R07136, EC 1.1.1.37). Catalysed by malate dehydrogenase: F7R28_18220.
L-Arginine <=> L-Ornithine + Urea. L-Arginine + H2O <=> L-Ornithine + Urea (R00551, EC 3.5.3.1). Catalysed by arginase: rocF (F7R28_01245).
Propanoyl-CoA <=> Propenoyl-CoA. Electron-transferring flavoprotein + Propanoyl-CoA <=> Reduced electron-transferring flavoprotein + Propenoyl-CoA (R04432, EC 1.3.8.1). Catalysed by butyryl-CoA dehydrogenase: F7R28_00175.
3-Oxopropanoate <=> Acetyl-CoA. 3-Oxopropanoate + CoA + NAD+ <=> Acetyl-CoA + CO2 + NADH + H+ (R00705, EC 1.2.1.18, 1.2.1.27). Catalysed by malonate-semialdehyde dehydrogenase (acetylating) / methylmalonate-semialdehyde dehydrogenase: mmsA (F7R28_05690).
3-Oxopropanoate <=> Acetyl-CoA. 3-Oxopropanoate + CoA + NADP+ <=> Acetyl-CoA + CO2 + NADPH + H+ (R00706, EC 1.2.1.18). Catalysed by malonate-semialdehyde dehydrogenase (acetylating) / methylmalonate-semialdehyde dehydrogenase: mmsA.
5-Carboxymethyl-2-hydroxymuconate <=> 5-Carboxy-2-oxohept-3-enedioate (R04379, EC 5.3.3.10). Catalysed by 5-carboxymethyl-2-hydroxymuconate isomerase: F7R28_03640.
Acetoacetate <=> (R)-3-Hydroxybutanoate. (R)-3-Hydroxybutanoate + NAD+ <=> Acetoacetate + NADH + H+ (R01361, EC 1.1.1.30). Catalysed by 3-hydroxybutyrate dehydrogenase: F7R28_11935.
1-Dephospho-KDO2-lipid A <=> 1-PEtN-KDO2-lipid A. Phosphatidylethanolamine + 1-Dephospho-KDO2-lipid A <=> Diacylglycerol + 1-PEtN-KDO2-lipid A (R12202, EC 2.7.8.43). Catalysed by lipid A ethanolaminephosphotransferase: F7R28_16210.
L-Serine <=> Pyruvate. L-Serine <=> Pyruvate + Ammonia (R00220, EC 4.3.1.19). Catalysed by threonine dehydratase: F7R28_00545, F7R28_03240, ilvA.
3-Aminopropanal <=> beta-Alanine. 3-Aminopropanal + NAD+ + H2O <=> beta-Alanine + NADH + H+ (R00904, EC 1.2.1.3). Catalysed by aldehyde dehydrogenase (NAD+): F7R28_14095, F7R28_14905.
8-Amino-7-(carboxyamino)nonanoate <=> Dethiobiotin. 8-Amino-7-(carboxyamino)nonanoate + ATP <=> Dethiobiotin + ADP + Orthophosphate (R12934, EC 6.3.3.3). Catalysed by dethiobiotin synthetase: bioD.
CDP-4-dehydro-6-deoxy-D-glucose <=> CDP-4-dehydro-3,6-dideoxy-D-glucose. CDP-4-dehydro-3,6-dideoxy-D-glucose + NAD+ + H2O <=> CDP-4-dehydro-6-deoxy-D-glucose + NADH + H+ (R03391, EC 1.17.1.1). Catalysed by CDP-4-dehydro-6-deoxyglucose reductase, E3: F7R28_18985.
CDP-4-dehydro-6-deoxy-D-glucose <=> CDP-4-dehydro-3,6-dideoxy-D-glucose. CDP-4-dehydro-3,6-dideoxy-D-glucose + NADP+ + H2O <=> CDP-4-dehydro-6-deoxy-D-glucose + NADPH + H+ (R03392, EC 1.17.1.1). Catalysed by CDP-4-dehydro-6-deoxyglucose reductase, E3: F7R28_18985.
L-Histidine <=> Hercynine. L-Histidine + 3 S-Adenosyl-L-methionine + H+ <=> Hercynine + 3 S-Adenosyl-L-homocysteine (R01169, EC 2.1.1.44). Catalysed by L-histidine Nalpha-methyltransferase: egtD (F7R28_10235).
S-Adenosyl-L-homocysteine <=> L-Homocysteine. S-Adenosyl-L-homocysteine + H2O <=> Adenosine + L-Homocysteine (R00192, EC 3.13.2.1). Catalysed by adenosylhomocysteinase: F7R28_00010.
1D-myo-Inositol 3-phosphate <=> myo-Inositol. 1D-myo-Inositol 3-phosphate + H2O <=> myo-Inositol + Orthophosphate (R01187, EC 3.1.3.25). Catalysed by myo-inositol-1(or 4)-monophosphatase: F7R28_17005.
